Drug metabolism in Enterococcus faecalis B1586
Subsystem of AGORA2 Enterococcus faecalis B1586, a genome-scale metabolic model of Enterococcus faecalis B1586, version 2.01. It holds 6 reactions and 7 genes.

1. Alkaline Phosphatase (Fostamatinib) (ALKP_R788)
   O2 + R788 (Fostamatinib) => CO2 + H+ + phosphate + R406  (cytosol)
   Genes: 1157345.3.746.peg

2. Chloramphenicol Microbiota nitroreduction (CAP_NR)
   Chloramphenicol + H+ + NADPH <=> H2O + NADP+ + Nitrosochloramphenicol  (cytosol)
   Genes: 1157345.3.1424.peg

3. Clonazepam Microbiota nitroreduction (CZP_NR)
   Clonazepam + 3 H+ + 3 NADPH <=> 7-Aminoclonazepam + 2 H2O + 3 NADP+  (cytosol)
   Genes: 1157345.3.1424.peg

4. Cytidine Deaminase (Gemcitabine) (DFDCYTDD)
   Gemcitabine + H2O + H+ => 2,2-Difluorodeoxyuridine + Ammonium  (cytosol)
   Genes: 1157345.3.1209.peg

5. Cytosine Deaminase (5-Fluorocytosine) (FCSND)
   5-Fluorocytosine + H2O + H+ => 5-Fluorouracil + Ammonium  (cytosol)
   Genes: 1157345.3.1400.peg or 1157345.3.1412.peg or 1157345.3.2059.peg or 1157345.3.2060.peg

6. Nitrazepam Microbiota nitroreduction (NZP_NR)
   3 H+ + 3 NADPH + Nitrazepam, Benzalin, Neozepam <=> 7-Amino Nitrozepam + 2 H2O + 3 NADP+  (cytosol)
   Genes: 1157345.3.1424.peg